One subsystem of AGORA2 Helicobacter pylori GAM83Bi, a genome-scale metabolic model of Helicobacter pylori GAM83Bi, version 2.01: 15 reactions and 17 genes.
Reactions are grouped by the subsystem they have in other AGORA2 strains.

reaction | equation | compartment | EC | gene rule | PMID
O3-acetyl-L-serine:pyrazole 1-(2-amino-2-carboxyethyl)transferase | O-Acetyl-L-serine + Pyrazole ⇌ Acetate + beta-Pyrazol-1-ylalanine + H+ | cytoplasm | - | WP_001964916.1 | -
L-2-amino-3-oxobutanoate decarboxylation (spontaneous) | L-2-amino-3-oxobutanoic acid + H+ → ammonioacetone + CO2 | cytoplasm | 1.1.1.381 | HMPREF1427_RS07200 | -
aspartate kinase, irreversible | L-aspartate + ATP → 4-Phospho-L-aspartate + ADP | cytoplasm | - | 1159055.3.86.peg | -
aspartate-semialdehyde dehydrogenase | L-Aspartate 4-semialdehyde + NADP+ + phosphate ⇌ 4-Phospho-L-aspartate + H+ + NADPH | cytoplasm | 1.2.1.11 | 1159055.3.472_2.peg | -
choline dehydrogenase | Choline + NAD+ → betaine aldehyde + H+ + NADH | cytoplasm | 1.1.1.-, 1.1.1.1 | HMPREF1427_RS02515 or HMPREF1427_RS07045 or WP_025451526.1 | -
homoserine dehydrogenase (NADH) | L-homoserine + NAD+ ⇌ L-Aspartate 4-semialdehyde + H+ + NADH | cytoplasm | 1.1.1.3 | 1159055.3.1181.peg | -
homoserine dehydrogenase (NADPH) | L-homoserine + NADP+ ⇌ L-Aspartate 4-semialdehyde + H+ + NADPH | cytoplasm | 1.1.1.3 | 1159055.3.1181.peg | -
homoserine kinase | ATP + L-homoserine → ADP + H+ + O-phosphonato-L-homoserine(2-) | cytoplasm | 2.7.1.39 | 1159055.3.684_6.peg | -
Threonine Synthase | H2O + O-phosphonato-L-homoserine(2-) → phosphate + L-threonine | cytoplasm | 4.2.3.1 | 1159055.3.935.peg | -
O-carbamoyl-L-serine ammonia-lyase (decarboxylating; pyruvate-forming) | H2O + H+ + O-Carbamoyl-L-serine ⇌ CO2 + 2 Ammonium + Pyruvate | cytoplasm | - | WP_001965063.1 | -
3-Phospho-D-glycerateNAD+ 2-oxidoreductase | 3-Phospho-D-glycerate + NAD+ ⇌ 3-phosphonatooxypyruvate(3-) + H+ + NADH | cytoplasm | 1.1.1.95 | 1159055.3.1332.peg or 1159055.3.933.peg | -
Phosphoserine Transaminase | 3-phosphonatooxypyruvate(3-) + L-glutamate → 2-Oxoglutarate + O-Phospho-L-serine | cytoplasm | 2.6.1.52 | 1159055.3.1097_2.peg | -
Phosphoserine Phosphatase (L-Serine) | H2O + O-Phospho-L-serine → phosphate + L-serine | cytoplasm | 3.1.3.3 | 1159055.3.1313_4.peg | -
L-Serine hydro-lyase (adding homocysteine) | Hydrogen sulfide + L-serine → L-cysteine + H2O | cytoplasm | - | HMPREF1427_RS04130 | -
Glycine Hydroxymethyltransferase, Reversible | L-serine + 5,6,7,8-Tetrahydrofolate ⇌ Glycine + H2O + 5,10-Methylenetetrahydrofolate | cytoplasm | 2.1.2.1 | 1159055.3.1025.peg | -

Genes: WP_001964916.1, HMPREF1427_RS07200, 1159055.3.472_2.peg, 1159055.3.86.peg, HMPREF1427_RS02515, HMPREF1427_RS07045, WP_025451526.1, HMPREF1427_RS04130, 1159055.3.1025.peg, 1159055.3.1181.peg, 1159055.3.684_6.peg, WP_001965063.1, 1159055.3.1332.peg, 1159055.3.933.peg, 1159055.3.1097_2.peg, 1159055.3.1313_4.peg, 1159055.3.935.peg

Subsystem: Glycine, serine, alanine, and threonine metabolism